SRR9205987.asm1 (Gibbons-Lab/2021_microbiome_course_data): Alternate Carbon Metabolism
Organism: an organism or community that the file does not name
91 reactions and 75 genes.
The model file names no subsystems; reactions are grouped by the subsystem or pathway that their identifiers have in BiGG, VMH, KEGG or MetaCyc, so a group may be only a fragment of its pathway.

1. S-Propane-1,2-diol facilitated transport (12PPDt)
   (S)-Propane-1,2-diol [extracellular space] ⇌ (S)-Propane-1,2-diol [cytosol]

2. Lacaldehyde reductase (S-propane-1,2-diol forming) (LCARS), EC 1.1.1.77
   H+ + L-Lactaldehyde + NADH ⇌ (S)-Propane-1,2-diol + NAD+  (cytosol)
   Genes: k141_35_213

3. Propanediol dehydratase (PPDD), EC 4.2.1.28
   (S)-Propane-1,2-diol → H2O + Propanal  (cytosol)

4. Aldehyde dehydrogenase (propanal, NADP) (ALDD3y)
   H2O + NADP+ + Propanal → 2 H+ + NADPH + Propionate (n-C3:0)  (cytosol)
   Genes: k141_9_16

5. Acetate-CoA ligase (ADP-forming) (ACCOAL), EC 6.2.1.13
   ATP + CoA + Propionate (n-C3:0) → ADP + Phosphate + Propanoyl-CoA  (cytosol)
   Genes: k141_3_173

6. Propanoyl-CoA: succinate CoA-transferase (PPCSCT), EC 2.8.3.1
   Propanoyl-CoA + Succinate → Propionate (n-C3:0) + Succinyl-CoA  (cytosol)
   Genes: k141_37_61

7. Propionate kinase (PPAKr), EC 2.7.2.15
   ADP + Propanoyl phosphate ⇌ ATP + Propionate (n-C3:0)  (cytosol)
   Genes: k141_10_61

8. Methylmalonyl-CoA mutase (MMM)
   Succinyl-CoA → (S)-Methylmalonyl-CoA  (cytosol)
   Genes: k141_9_17

9. Methylmalonyl-CoA decarboxylase (MMCD), EC 4.1.1.41, 4.1.1.9
   H+ + (S)-Methylmalonyl-CoA → CO2 + Propanoyl-CoA  (cytosol)
   Genes: k141_60_20

10. Phosphate acetyltransferase (PTA2), EC 2.3.1.222, 2.3.1.8
   Phosphate + Propanoyl-CoA → CoA + Propanoyl phosphate  (cytosol)
   Genes: k141_41_40

11. Methylmalonyl-CoA epimerase (MME), EC 5.1.99.1
   (R)-Methylmalonyl-CoA ⇌ (S)-Methylmalonyl-CoA  (cytosol)
   Genes: k141_60_21

12. Methylmalonyl-CoA mutase (MMM2), EC 5.4.99.2
   Succinyl-CoA → (R)-Methylmalonyl-CoA  (cytosol)
   Genes: k141_9_17 or (k141_9_17 and k141_9_18)

13. 3-oxoacid CoA-transferase (Succinyl-CoA: 3-methylbutanoate) (OCOAT2r)
   3-Methylbutanoic acid + Succinyl-CoA ⇌ Isovaleryl-CoA + Succinate  (cytosol)
   Genes: k141_36_4 or k141_37_61

14. 1,3-propanediol dehydrogenase (13PPDH2)
   3-Hydroxypropanal + H+ + NADPH ⇌ 1,3-Propanediol + NADP+  (cytosol)
   Genes: k141_9_16

15. Alpha-amylase (AAMYL)
   1,4-alpha-D-glucan → Maltohexaose  (cytosol)
   Genes: k141_54_52

16. Amylomaltase (maltohexaose) (AMALT4), EC 2.4.1.25
   Maltose + Maltohexaose → D-Glucose + Maltoheptaose  (cytosol)
   Genes: k141_23_18

17. Maltodextrin glucosidase (maltoheptaose) (MLTG5), EC 3.2.1.20
   H2O + Maltoheptaose → D-Glucose + Maltohexaose  (cytosol)
   Genes: k141_23_28

18. Maltodextrin glucosidase (maltohexaose) (MLTG4), EC 3.2.1.20
   H2O + Maltohexaose → D-Glucose + Maltopentaose  (cytosol)
   Genes: k141_23_28

19. Amylomaltase (maltopentaose) (AMALT3), EC 2.4.1.25
   Maltose + Maltopentaose → D-Glucose + Maltohexaose  (cytosol)
   Genes: k141_23_18

20. Maltodextrin glucosidase (maltopentaose) (MLTG3), EC 3.2.1.20, 3.2.1.74
   H2O + Maltopentaose → D-Glucose + Maltotetraose  (cytosol)
   Genes: k141_23_28

21. Amylomaltase (maltotetraose) (AMALT2), EC 2.4.1.25
   Maltose + Maltotetraose → D-Glucose + Maltopentaose  (cytosol)
   Genes: k141_23_18

22. Maltodextrin glucosidase (maltotetraose) (MLTG2)
   H2O + Maltotetraose → D-Glucose + Maltotriose  (cytosol)
   Genes: k141_23_28

23. Amylomaltase (maltotriose) (AMALT1), EC 2.4.1.25
   Maltose + Maltotriose → D-Glucose + Maltotetraose  (cytosol)
   Genes: k141_23_18

24. Maltodextrin glucosidase (maltotriose) (MLTG1), EC 3.2.1.20
   H2O + Maltotriose → D-Glucose + Maltose  (cytosol)
   Genes: k141_23_28 or k141_35_138

25. Maltose trehalose isomerase (MTI), EC 5.4.99.16
   Trehalose ⇌ Maltose  (cytosol)
   Genes: k141_23_26

26. N-acetylmuramate 6-phosphate hydrolase (ACM6PH), EC 4.2.1.126
   N-acetylmuramate 6-phosphate + H2O → N-Acetyl-D-glucosamine 6-phosphate + D-Lactate  (cytosol)
   Genes: k141_9_22

27. N-acetylmannosamine 6-phosphate epimerase (AMANAPEr), EC 5.1.3.9
   N-Acetyl-D-mannosamine 6-phosphate ⇌ N-Acetyl-D-glucosamine 6-phosphate  (cytosol)

28. Alcohol dehydrogenase (methanol) (ALCD1), EC 1.1.1.244
   Methanol + NAD+ ⇌ Formaldehyde + H+ + NADH  (cytosol)
   Genes: k141_35_213 or k141_47_23

29. Alcohol dehydrogenase (glycerol) (ALCD19), EC 1.1.1.21, 1.1.1.72
   D-Glyceraldehyde + H+ + NADH ⇌ Glycerol + NAD+  (cytosol)
   Genes: k141_35_213 or k141_3_87

30. Glycerol kinase (GLYK), EC 2.7.1.30
   ATP + Glycerol → ADP + Glycerol 3-phosphate + H+  (cytosol)
   Genes: k141_63_177

31. Glycerol-3-phosphate dehydrogenase (NADP) (G3PD2), EC 1.1.1.94
   Glycerol 3-phosphate + NADP+ ⇌ Dihydroxyacetone phosphate + H+ + NADPH  (cytosol)
   Genes: k141_3_220

32. Alkaline phosphatase (ALKP), EC 3.1.3.1, 3.1.3.2
   Dihydroxyacetone phosphate + H2O → Dihydroxyacetone + Phosphate  (cytosol)
   Genes: k141_17_4 or k141_27_65 or k141_62_4

33. Dihydroxyacetone phosphotransferase (DHAPT), EC 2.7.1.121
   Dihydroxyacetone + Phosphoenolpyruvate → Dihydroxyacetone phosphate + Pyruvate  (cytosol)
   Genes: k141_44_62 or (k141_44_61 and k141_44_62)

34. Rhamnulose-1-phosphate aldolase (RMPA), EC 4.1.2.19
   L-Rhamnulose 1-phosphate ⇌ Dihydroxyacetone phosphate + L-Lactaldehyde  (cytosol)
   Genes: k141_35_211 or k141_35_215

35. Tagatose-bisphosphate aldolase (TGBPA), EC 4.1.2.40
   D-Tagatose 1,6-biphosphate ⇌ Dihydroxyacetone phosphate + Glyceraldehyde 3-phosphate  (cytosol)
   Genes: k141_78_174

36. Alcohol dehydrogenase (butanol) (ALCD4), EC 1.1.1.-
   Butanol + NAD+ ⇌ Butanal + H+ + NADH  (cytosol)
   Genes: k141_35_213

37. Aldehyde dehydrogenase (butanal, NAD) (ALDD4)
   Butanal + H2O + NAD+ → Butyrate (n-C4:0) + 2 H+ + NADH  (cytosol)

38. N-acetyl-D-mannosamine kinase (AMANK), EC 2.7.1.60
   N-Acetyl-D-mannosamine + ATP → N-Acetyl-D-mannosamine 6-phosphate + ADP + H+  (cytosol)
   Genes: k141_16_203

39. L-arabinose isomerase (ARAI), EC 5.3.1.4, 5.3.1.5
   L-Arabinose ⇌ L-Ribulose  (cytosol)

40. L-ribulokinase (L-ribulose) (RBK_L1), EC 2.7.1.16
   ATP + L-Ribulose → ADP + H+ + L-Ribulose 5-phosphate  (cytosol)
   Genes: k141_63_105

41. L-ribulose-phosphate 4-epimerase (RBP4E), EC 5.1.3.4
   L-Ribulose 5-phosphate ⇌ D-Xylulose 5-phosphate  (cytosol)
   Genes: k141_41_17

42. 6-phospho-beta-glucosidase (BGLA1)
   6-Phospho-beta-D-glucosyl-(1,4)-D-glucose + H2O → D-Glucose 6-phosphate + D-Glucose  (cytosol)

43. Phosphoglucomutase (PGMT), EC 5.4.2.2, 5.4.2.5, 5.4.2.8
   D-Glucose 1-phosphate ⇌ D-Glucose 6-phosphate  (cytosol)
   Genes: k141_27_24 or k141_27_65 or k141_63_231 or k141_63_65

44. 3,5-cyclic-nucleotide phosphodiesterase (CDGUNPD)
   Cyclic diguanosine monophosphate + H2O → 5-Phosphoguanylyl(3->5)guanosine + H+  (cytosol)
   Genes: k141_16_194 or k141_16_202 or k141_16_54 or k141_16_67

45. D(-)-tartrate dehydratase (DTARTD), EC 4.2.1.81
   D-tartrate → H2O + Oxaloacetate  (cytosol)
   Genes: k141_78_173

46. D-fructose 1-phosphate phosphatase (F1PP)
   D-Fructose 1-phosphate + H2O → D-Fructose + Phosphate  (cytosol)
   Genes: k141_27_65

47. Hexokinase (D-fructose:ATP) (HEX7), EC 2.7.1.1, 2.7.1.4
   ATP + D-Fructose → ADP + D-Fructose 6-phosphate + H+  (cytosol)
   Genes: k141_16_118 or k141_16_203 or k141_16_227 or k141_3_119

48. D-fructose 6-phosphate phosphatase (F6PP)
   D-Fructose 6-phosphate + H2O → D-Fructose + Phosphate  (cytosol)
   Genes: k141_27_65

49. Mannitol-1-phosphate 5-dehydrogenase (M1PD), EC 1.1.1.17
   D-Mannitol 1-phosphate + NAD+ ⇌ D-Fructose 6-phosphate + H+ + NADH  (cytosol)
   Genes: k141_63_238

50. Mannose-6-phosphate isomerase (MAN6PI), EC 5.3.1.8
   D-Mannose 6-phosphate ⇌ D-Fructose 6-phosphate  (cytosol)
   Genes: k141_23_14 or k141_47_53

51. Sorbitol-6-phosphate dehydrogenase (SBTPD), EC 1.1.1.140
   NAD+ + D-Sorbitol 6-phosphate ⇌ D-Fructose 6-phosphate + H+ + NADH  (cytosol)

52. Beta-fructofuranosidase (FFSD), EC 3.2.1.26
   H2O + Sucrose 6-phosphate → D-Fructose + D-Glucose 6-phosphate  (cytosol)

53. Fructose-1-phosphate kinase (FRUK), EC 2.7.1.56
   ATP + D-Fructose 1-phosphate → ADP + D-Fructose 1,6-bisphosphate + H+  (cytosol)
   Genes: k141_16_227

54. Glucosamine-6-phosphate deaminase (G6PDA), EC 3.5.99.6
   D-Glucosamine 6-phosphate + H2O → D-Fructose 6-phosphate + Ammonium  (cytosol)
   Genes: k141_47_56 or k141_47_57

55. Aldose-1-epimerase (GALM2pp), EC 5.1.3.3
   Beta D-Galactose → D-Galactose  (periplasm)
   Genes: k141_36_22

56. A-galactosidase (melibiose) (GALS3), EC 3.2.1.22
   H2O + Melibiose → D-Galactose + D-Glucose  (cytosol)
   Genes: k141_38_7

57. Galactokinase (GALKr), EC 2.7.1.6
   ATP + D-Galactose ⇌ ADP + Alpha-D-Galactose 1-phosphate + H+  (cytosol)
   Genes: k141_41_6

58. Galactitol-1-phosphate dehydrogenase (GLTPD), EC 1.1.1.251
   Galactitol 1-phosphate + NAD+ ⇌ H+ + NADH + D-Tagatose 6-phosphate  (cytosol)

59. Phosphofructokinase (PFK_2), EC 2.7.1.11, 2.7.1.144, 2.7.1.56
   ATP + D-Tagatose 6-phosphate → ADP + H+ + D-Tagatose 1,6-biphosphate  (cytosol)
   Genes: k141_3_118 or k141_60_60

60. Glycolate oxidase (GLYCTO2)
   Glycolate + Ubiquinone-8 → Glyoxylate + Ubiquinol-8  (cytosol)

61. Glycolate oxidase (GLYCTO3)
   Glycolate + Menaquinone 8 → Glyoxylate + Menaquinol 8  (cytosol)

62. Hydroxypyruvate isomerase (HPYRI), EC 5.3.1.22
   Hydroxypyruvate ⇌ 2-Hydroxy-3-oxopropanoate  (cytosol)

63. Tartronate semialdehyde reductase (TRSARr), EC 1.1.1.60
   2-Hydroxy-3-oxopropanoate + H+ + NADH ⇌ (R)-Glycerate + NAD+  (cytosol)

64. Hydroxypyruvate reductase (NADH) (HPYRRx), EC 1.1.1.26, 1.1.1.29, 1.1.1.81
   H+ + Hydroxypyruvate + NADH → (R)-Glycerate + NAD+  (cytosol)
   Genes: k141_27_30 or k141_3_182 or k141_63_136 or k141_78_65

65. Hydroxypyruvate reductase (NADPH) (HPYRRy), EC 1.1.1.79, 1.1.1.81
   H+ + Hydroxypyruvate + NADPH → (R)-Glycerate + NADP+  (cytosol)
   Genes: k141_63_136

66. Myo-Inositol:oxygen oxidoreductase (INOSTO), EC 1.13.99.1
   Myo-Inositol + O2 ⇌ D-Glucuronate + H2O + H+  (cytosol)

67. B-galactosidase (LACZ), EC 3.2.1.108, 3.2.1.23
   H2O + Lactose → D-Galactose + D-Glucose  (cytosol)
   Genes: k141_35_145 or k141_73_69

68. B-galactosidase (LACZpp), EC 3.2.1.108, 3.2.1.23
   H2O + Lactose → D-Galactose + D-Glucose  (periplasm)
   Genes: k141_16_255 or k141_73_70

69. Lyxose isomerase (LYXI), EC 5.3.1.-
   L-Lyxose → L-Xylulose  (cytosol)
   Genes: k141_35_212

70. L-xylulokinase (XYLK2), EC 2.7.1.53
   ATP + L-Xylulose → ADP + H+ + L-Xylulose 5-phosphate  (cytosol)
   Genes: k141_63_105

71. L-xylulose 5-phosphate 3-epimerase (X5PL3E), EC 5.-.-.-, 5.1.3.22
   L-Xylulose 5-phosphate → L-Ribulose 5-phosphate  (cytosol)

72. 2-Oxobutanoate formate lyase (OBTFL), EC 2.3.1.54
   2-Oxobutanoate + CoA → Formate + Propanoyl-CoA  (cytosol)
   Genes: k141_16_236 or k141_36_17 or k141_36_18 or (k141_16_235 and k141_16_236) or (k141_16_235 and k141_36_18) or (k141_36_17 and k141_36_18)

73. Phosphomannomutase (PMANM), EC 5.4.2.8
   D-Mannose 1-phosphate ⇌ D-Mannose 6-phosphate  (cytosol)
   Genes: k141_63_231 or k141_63_65

74. Propane-1,2-diol:NADP+ 1-oxidoreductase (PPDOy), EC 1.1.1
   H+ + D-Lactaldehyde + NADPH → (R)-Propane-1,2-diol + NADP+  (cytosol)
   Genes: k141_35_96 or k141_63_139

75. Phosphopentomutase (PPM), EC 5.4.2.2, 5.4.2.7
   Alpha-D-Ribose 1-phosphate ⇌ Alpha-D-Ribose 5-phosphate  (cytosol)
   Genes: k141_63_231 or k141_63_65

76. Phosphopentomutase 2 (deoxyribose) (PPM2), EC 5.4.2.7
   2-Deoxy-D-ribose 1-phosphate ⇌ 2-Deoxy-D-ribose 5-phosphate  (cytosol)

77. Deoxyribose-phosphate aldolase (DRPA), EC 4.1.2.4
   2-Deoxy-D-ribose 5-phosphate → Acetaldehyde + Glyceraldehyde 3-phosphate  (cytosol)
   Genes: k141_16_139

78. Aldehyde dehydrogenase (acetaldehyde, NADP) (ALDD2y), EC 1.2.1.-, 1.2.1.4, 1.2.1.5
   Acetaldehyde + H2O + NADP+ → Acetate + 2 H+ + NADPH  (cytosol)
   Genes: k141_9_16

79. L-rhamnose isomerase (RMI), EC 5.3.1.14
   L-Rhamnose ⇌ L-Rhamnulose  (cytosol)
   Genes: k141_35_212

80. Rhamnulokinase (RMK), EC 2.7.1.5
   ATP + L-Rhamnulose → ADP + H+ + L-Rhamnulose 1-phosphate  (cytosol)
   Genes: k141_35_211

81. Ribulose-5-Phosphate Phosphatase (RU5PP)
   H2O + D-Ribulose 5-phosphate → Phosphate + D-Ribulose  (cytosol)
   Genes: k141_27_65

82. Sucrose hydrolyzing enzyme (SUCR), EC 2.4.1.10, 2.4.1.4, 2.4.1.9, 3.2.1.10, 3.2.1.20, 3.2.1.26, 3.2.1.48
   H2O + Sucrose → D-Fructose + D-Glucose  (cytosol)
   Genes: k141_23_27 or k141_23_28

83. Trehalose-6-phosphate hydrolase (TRE6PH), EC 3.2.1.122, 3.2.1.93
   H2O + Alpha,alpha'-Trehalose 6-phosphate → D-Glucose 6-phosphate + D-Glucose  (cytosol)
   Genes: k141_23_26 or k141_23_28

84. Trehalose-phosphatase (TRE6PP), EC 3.1.3.12
   H2O + Alpha,alpha'-Trehalose 6-phosphate → Phosphate + Trehalose  (cytosol)
   Genes: k141_10_61

85. UDPglucose 4-epimerase (UDPG4E), EC 5.1.3.2
   UDPglucose ⇌ UDPgalactose  (cytosol)
   Genes: k141_16_51 or k141_35_69 or k141_54_137

86. Acyl-CoA dehydrogenase (pentanoyl-CoA) (VCOAD)
   FAD + Pentanoyl-CoA ⇌ FADH2 + Pent-2-enoyl-CoA  (cytosol)
   Genes: k141_60_70

87. Xylulokinase (XYLK), EC 2.7.1.17
   ATP + D-Xylulose → ADP + H+ + D-Xylulose 5-phosphate  (cytosol)
   Genes: k141_63_105

88. Gluconokinase (GNK), EC 2.7.1.12
   ATP + D-Gluconate → 6-Phospho-D-gluconate + ADP + H+  (cytosol)
   Genes: k141_63_105

89. Phosphogluconate phosphatase (GNP)
   6-Phospho-D-gluconate + H2O → D-Gluconate + Phosphate  (cytosol)
   Genes: k141_27_65

90. Phenylacetate-CoA ligase (PACCOAL), EC 6.2.1.30
   ATP + CoA + Phenylacetic acid → AMP + Phenylacetyl-CoA + Diphosphate  (cytosol)
   Genes: k141_35_155

91. Phenylacetyl-CoA thioesterase (PACOAT)
   H2O + Phenylacetyl-CoA → CoA + H+ + Phenylacetic acid  (cytosol)